A KEGG organism pathway
Organism: Virgibacillus sp. SK37 (Prokaryotes > Bacteria > Bacilli > Virgibacillus)
Derived from the reference map by orthology, which does not show that the pathway is active here.

[Reaction sequence 1]
1. Pyruvate => (S)-2-Acetolactate. (S)-2-Acetolactate + CO2 <=> 2 Pyruvate (R00226, EC 2.2.1.6). Catalysed by acetolactate synthase I/II/III large subunit: X953_14715, X953_03815; acetolactate synthase I/III small subunit: X953_14710.
2. (S)-2-Acetolactate <=> 3-Hydroxy-3-methyl-2-oxobutanoic acid (R05071, EC 1.1.1.86). Catalysed by ketol-acid reductoisomerase: X953_14705.
3. 3-Hydroxy-3-methyl-2-oxobutanoic acid <=> (R)-2,3-Dihydroxy-3-methylbutanoate. (R)-2,3-Dihydroxy-3-methylbutanoate + NADP+ <=> 3-Hydroxy-3-methyl-2-oxobutanoic acid + NADPH + H+ (R04440, EC 1.1.1.86). Catalysed by ketol-acid reductoisomerase: X953_14705.
- Alternative to steps 2-3: (S)-2-Acetolactate => (R)-2,3-Dihydroxy-3-methylbutanoate. (R)-2,3-Dihydroxy-3-methylbutanoate + NADP+ <=> (S)-2-Acetolactate + NADPH + H+ (R04439, EC 1.1.1.86). Catalysed by ketol-acid reductoisomerase: X953_14705.
4. (R)-2,3-Dihydroxy-3-methylbutanoate => 3-Methyl-2-oxobutanoic acid. (R)-2,3-Dihydroxy-3-methylbutanoate <=> 3-Methyl-2-oxobutanoic acid + H2O (R04441, EC 4.2.1.9). Catalysed by dihydroxy-acid dehydratase: X953_14720.
5. 3-Methyl-2-oxobutanoic acid => L-Valine. L-Valine + 2-Oxoglutarate <=> 3-Methyl-2-oxobutanoic acid + L-Glutamate (R01214, EC 2.6.1.42). Catalysed by branched-chain amino acid aminotransferase: X953_04610.
6. New starting compound: 2-Oxobutanoate => (S)-2-Aceto-2-hydroxybutanoate. Pyruvate + 2-Oxobutanoate <=> (S)-2-Aceto-2-hydroxybutanoate + CO2 (R08648, EC 2.2.1.6). Catalysed by acetolactate synthase I/II/III large subunit: X953_14715, X953_03815; acetolactate synthase I/III small subunit: X953_14710.
7. (S)-2-Aceto-2-hydroxybutanoate <=> (R)-3-Hydroxy-3-methyl-2-oxopentanoate (R05069, EC 1.1.1.86). Catalysed by ketol-acid reductoisomerase: X953_14705.
8. (R)-3-Hydroxy-3-methyl-2-oxopentanoate <=> (R)-2,3-Dihydroxy-3-methylpentanoate. (R)-2,3-Dihydroxy-3-methylpentanoate + NADP+ <=> (R)-3-Hydroxy-3-methyl-2-oxopentanoate + NADPH + H+ (R05068, EC 1.1.1.86). Catalysed by ketol-acid reductoisomerase: X953_14705.
9. (R)-2,3-Dihydroxy-3-methylpentanoate => (S)-3-Methyl-2-oxopentanoic acid. (R)-2,3-Dihydroxy-3-methylpentanoate <=> (S)-3-Methyl-2-oxopentanoic acid + H2O (R05070, EC 4.2.1.9). Catalysed by dihydroxy-acid dehydratase: X953_14720.
10. (S)-3-Methyl-2-oxopentanoic acid => L-Isoleucine. L-Isoleucine + 2-Oxoglutarate <=> (S)-3-Methyl-2-oxopentanoic acid + L-Glutamate (R02199, EC 2.6.1.42). Catalysed by branched-chain amino acid aminotransferase: X953_04610.

[Reaction sequence 2]
1. 3-Methyl-2-oxobutanoic acid + Acetyl-CoA => alpha-Isopropylmalate. alpha-Isopropylmalate + CoA <=> Acetyl-CoA + 3-Methyl-2-oxobutanoic acid + H2O (R01213, EC 2.3.3.13). Catalysed by 2-isopropylmalate synthase: X953_14700.
2. alpha-Isopropylmalate <=> (2R,3S)-3-Isopropylmalate. alpha-Isopropylmalate <=> 2-Isopropylmaleate + H2O (R03968, EC 4.2.1.33). Catalysed by 3-isopropylmalate/(R)-2-methylmalate dehydratase large subunit: X953_14690. Then: (2R,3S)-3-Isopropylmalate <=> 2-Isopropylmaleate + H2O (R04001, EC 4.2.1.33). Catalysed by 3-isopropylmalate/(R)-2-methylmalate dehydratase large subunit: X953_14690.
3. (2R,3S)-3-Isopropylmalate => 4-Methyl-2-oxopentanoate. (2R,3S)-3-Isopropylmalate + NAD+ <=> (2S)-2-Isopropyl-3-oxosuccinate + NADH + H+ (R04426, EC 1.1.1.85). Catalysed by 3-isopropylmalate dehydrogenase: X953_14695. Then: 4-Methyl-2-oxopentanoate + CO2 <=> (2S)-2-Isopropyl-3-oxosuccinate (R01652). Non-enzymatic.

[Further reactions]
- L-Threonine => 2-Oxobutanoate. L-Threonine <=> 2-Oxobutanoate + Ammonia (R00996, EC 4.3.1.19). Catalysed by threonine dehydratase: X953_14575, eutB (X953_14755).
- (R)-2-Methylmalate => 2-Methylmaleate. (R)-2-Methylmalate <=> 2-Methylmaleate + H2O (R03896, EC 4.2.1.35). Catalysed by 3-isopropylmalate/(R)-2-methylmalate dehydratase large subunit: X953_14690.
- 2-Methylmaleate => D-erythro-3-Methylmalate. 2-Methylmaleate + H2O <=> D-erythro-3-Methylmalate (R03898, EC 4.2.1.35). Catalysed by 3-isopropylmalate/(R)-2-methylmalate dehydratase large subunit: X953_14690.
- D-erythro-3-Methylmalate => 2-Oxobutanoate. 2-Oxobutanoate + CO2 + NADH + H+ <=> D-erythro-3-Methylmalate + NAD+ (R00994, EC 1.1.1.85). Catalysed by 3-isopropylmalate dehydrogenase: X953_14695.
- 3-Methyl-2-oxobutanoic acid => L-Valine. L-Valine + H2O + NAD+ <=> 3-Methyl-2-oxobutanoic acid + Ammonia + NADH + H+ (R01434, EC 1.4.1.9). Catalysed by leucine dehydrogenase: X953_10420.
- (S)-3-Methyl-2-oxopentanoic acid => L-Isoleucine. L-Isoleucine + NAD+ + H2O <=> (S)-3-Methyl-2-oxopentanoic acid + Ammonia + NADH + H+ (R02196, EC 1.4.1.9). Catalysed by leucine dehydrogenase: X953_10420.
- L-Leucine <=> 4-Methyl-2-oxopentanoate. L-Leucine + H2O + NAD+ <=> 4-Methyl-2-oxopentanoate + Ammonia + NADH + H+ (R01088, EC 1.4.1.9). Catalysed by leucine dehydrogenase: X953_10420.
- L-Leucine <=> 4-Methyl-2-oxopentanoate. L-Leucine + 2-Oxoglutarate <=> 4-Methyl-2-oxopentanoate + L-Glutamate (R01090, EC 2.6.1.42). Catalysed by branched-chain amino acid aminotransferase: X953_04610.

Name of this pathway: Valine, leucine and isoleucine biosynthesis - Virgibacillus sp. SK37
KEGG pathway vir00290
Class: Metabolism > Amino acid metabolism

[Modules complete in this genome]
- Valine/isoleucine biosynthesis, pyruvate => valine / 2-oxobutanoate => isoleucine (M00019)
- Isoleucine biosynthesis, threonine => 2-oxobutanoate => isoleucine (M00570)
